One subsystem of AGORA2 Rahnella aquatilis HX2, a genome-scale metabolic model of Rahnella aquatilis HX2, version 2.01: 11 reactions and 12 genes.

- 3-methyl-2-oxobutanoate + Water + 5,10-Methylenetetrahydrofolate => 2-Dehydropantoate + 5,6,7,8-Tetrahydrofolate in the cytosol. 3-methyl-2-oxobutanoate hydroxymethyltransferase (EC 2.1.2.11), encoded by Q7S_RS18315.
- 2-Dehydropantoate + proton + Nicotinamide adenine dinucleotide phosphate - reduced <=> Nicotinamide adenine dinucleotide phosphate + (R)-Pantoate in the cytosol. 2 dehydropantoate 2 reductase (EC 1.1.1.169), encoded by Q7S_RS21590 or (Q7S_RS23460 or Q7S_RS16810 or Q7S_RS24035).
- beta-alanine + ATP + (R)-Pantoate => AMP + proton + (R)-Pantothenate + Diphosphate in the cytosol. pantothenate synthase (EC 6.3.2.1), encoded by Q7S_RS18320.
- ATP + (R)-Pantothenate => D-4-Phosphopantothenate + ADP + proton in the cytosol. Pantothenate Kinase (EC 2.7.1.33), encoded by Q7S_RS20905.
- D-4-Phosphopantothenate + ATP + L-cysteine => N-((R)-4-Phosphopantothenoyl)-L-cysteine + AMP + proton + Diphosphate in the cytosol. Phosphopantothenate-Cysteine Ligase (EC 6.3.2.-, 6.3.2.5), encoded by Q7S_RS22055.
- N-((R)-4-Phosphopantothenoyl)-L-cysteine + proton => Carbon dioxide + Pantetheine 4-phosphate in the cytosol. Phosphopantothenoylcysteine Decarboxylase (EC 4.1.1.36), encoded by Q7S_RS22055 and Q7S_RS22055.
- ATP + proton + Pantetheine 4-phosphate => Dephospho-CoA + Diphosphate in the cytosol. Phosphopantetheine Adenylyltransferase (Ec 2.7.7.3), encoded by Q7S_RS22030.
- ATP + Dephospho-CoA => ADP + Coenzyme A + proton in the cytosol. Dephospho Coenzyme A Kinase (EC 2.7.1.24), encoded by Q7S_RS18755.
- D-4-Phosphopantothenate + CTP + L-cysteine => N-((R)-4-Phosphopantothenoyl)-L-cysteine + CMP + proton + Diphosphate in the cytosol. (R)-4-Phosphopantothenate:L-Cysteine Ligase Ec:6.3.2.5, encoded by Q7S_RS22055.
- apoprotein + Coenzyme A => acyl carrier protein + proton + adenosine 3,5-bismonophosphate(4-) in the cytosol. acyl-carrier protein synthase (EC 2.7.8.7), encoded by Q7S_RS17120.
- acyl carrier protein + Water => apoprotein + proton + Pantetheine 4-phosphate in the cytosol. [acyl-carrier-protein] phosphodiesterase (EC 3.1.4.14), encoded by Q7S_RS16905.

Subsystem: CoA synthesis